One subsystem of SRR9205697.asm1 (Gibbons-Lab/2021_microbiome_course_data), a genome-scale metabolic model of an organism or community that the file does not name: 14 reactions and 15 genes.
The model file names no subsystems; reactions are grouped by the subsystem or pathway that their identifiers have in BiGG, VMH, KEGG or MetaCyc, so a group may be only a fragment of its pathway.

reaction | equation | compartment | EC | gene rule | PMID
4-hydroxy-L-threonine aldolase | 4-Hydroxy-L-threonine <=> Glycolaldehyde + Glycine | cytosol | - | - | -
Glycine hydroxymethyltransferase, reversible | L-Serine + 5,6,7,8-Tetrahydrofolate <=> Glycine + H2O + 5,10-Methylenetetrahydrofolate | cytosol | 2.1.2.1 | k141_29_58 | -
Glycine C-acetyltransferase | Acetyl-CoA + Glycine <=> L-2-Amino-3-oxobutanoate + Coenzyme A | cytosol | 2.3.1.29, 2.3.1.37 | k141_22_121 | -
(S)-alpha-hydroxyglutarate dehydrogenase | (S)-2-Hydroxyglutarate + Nicotinamide adenine dinucleotide <=> 2-Oxoglutarate + H+ + Nicotinamide adenine dinucleotide - reduced | cytosol | 1.1.1.272, 1.1.1.399 | k141_6_44 | -
D-serine dehydrogenase | Nicotinamide adenine dinucleotide phosphate + D-Serine <=> 2-Aminomalonate semialdehyde + H+ + Nicotinamide adenine dinucleotide phosphate - reduced | cytosol | - | k141_33_213 | -
L-serine dehydrogenase | Nicotinamide adenine dinucleotide phosphate + L-Serine <=> 2-Aminomalonate semialdehyde + H+ + Nicotinamide adenine dinucleotide phosphate - reduced | cytosol | 1.1.1.276 | k141_33_213 | -
Homoserine dehydrogenase  NADH   irreversible | L-Aspartate 4-semialdehyde + H+ + Nicotinamide adenine dinucleotide - reduced => L-Homoserine + Nicotinamide adenine dinucleotide | cytosol | 1.1.1.3 | k141_59_127 | -
Phosphoglycerate dehydrogenase | 3-Phospho-D-glycerate + Nicotinamide adenine dinucleotide => 3-Phosphohydroxypyruvate + H+ + Nicotinamide adenine dinucleotide - reduced | cytosol | 1.1.1.95 | k141_51_55 or k141_59_116 or k141_59_158 or k141_6_44 | -
Phosphoserine transaminase | 3-Phosphohydroxypyruvate + L-Glutamate => 2-Oxoglutarate + O-Phospho-L-serine | cytosol | 2.6.1.52 | k141_59_159 | -
Phosphoserine phosphatase (L-serine) | H2O + O-Phospho-L-serine => Phosphate + L-Serine | cytosol | 3.1.3.3 | k141_59_217 | -
L-serine deaminase | L-Serine => Ammonium + Pyruvate | cytosol | 4.3.1.15, 4.3.1.17, 4.3.1.19 | k141_18_434 or k141_6_67 | -
Phospho-L-serine phosphatase (periplasmic) | H2O + O-Phospho-L-serine => Phosphate + L-Serine | periplasm | 3.1.3.3 | k141_65_4 | -
D-serine deaminase | D-Serine => Ammonium + Pyruvate | cytosol | 4.3.1.18 | k141_6_67 | -
L-threonine dehydrogenase | Nicotinamide adenine dinucleotide + L-Threonine => L-2-Amino-3-oxobutanoate + H+ + Nicotinamide adenine dinucleotide - reduced | cytosol | 1.1.1.103 | k141_18_245 or k141_33_23 | -

Subsystem: Glycine and Serine Metabolism